Zea_mays_SEED_model (pascalschlaepferprivate/fba_model_tests): fatty acid salvage
Organism: Zea mays
3 reactions and 10 genes.
The model file names no subsystems; reactions are grouped by the subsystem or pathway that their identifiers have in BiGG, VMH, KEGG or MetaCyc, so a group may be only a fragment of its pathway.

1. fatty-acid--CoA ligase (decanoate), peroxisomal (rxn09453_d0), EC 6.2.1.3
   ATP + CoA + Decanoate => PPi + AMP + H+ + Decanoyl-CoA  (stroma_0)
   Genes: LOC103654554 [GRMZM2G117064] or LOC100285568 [GRMZM2G079236] or LOC103632349 [GRMZM5G861300] or LOC100281785 [GRMZM2G104847] or LOC100281546 [GRMZM2G059381] or LOC103632349 [GRMZM2G002614] or LOC100281538 [GRMZM2G176546] or LOC100383523 [GRMZM2G152127] or LOC100281457 [GRMZM5G812228] or GRMZM2G112539 or LOC103640823 [GRMZM2G118286]

2. fatty-acid--CoA ligase (decanoate), peroxisomal (rxn09453_r0), EC 6.2.1.3
   ATP + CoA + Decanoate => PPi + AMP + H+ + Decanoyl-CoA  (endoplasmic_Reticulum_0)
   Genes: LOC100281546 [GRMZM2G059381] or LOC100281785 [GRMZM2G104847] or LOC103632349 [GRMZM5G861300] or LOC100285568 [GRMZM2G079236] or LOC103654554 [GRMZM2G117064] or LOC103640823 [GRMZM2G118286] or GRMZM2G112539 or LOC100281457 [GRMZM5G812228] or LOC100383523 [GRMZM2G152127] or LOC103632349 [GRMZM2G002614] or LOC100281538 [GRMZM2G176546]

3. fatty-acid--CoA ligase (decanoate), peroxisomal (rxn09453_x0), EC 6.2.1.3
   ATP + CoA + Decanoate => PPi + AMP + H+ + Decanoyl-CoA  (peroxisome_0)
   Genes: LOC103654554 [GRMZM2G117064] or LOC100285568 [GRMZM2G079236] or LOC100281785 [GRMZM2G104847] or LOC103632349 [GRMZM5G861300] or LOC100281546 [GRMZM2G059381] or LOC103632349 [GRMZM2G002614] or LOC100281538 [GRMZM2G176546] or LOC100383523 [GRMZM2G152127] or LOC100281457 [GRMZM5G812228] or GRMZM2G112539 or LOC103640823 [GRMZM2G118286]